Pyrimidine metabolism in an organism or community that the file does not name
Subsystem of S51_minglc_871_04-11-2021 (andreas-wagner-uzh/community-assembly-2022), a genome-scale metabolic model of an organism or community that the file does not name. It holds 3 reactions.
The model file names no subsystems; reactions are grouped by the subsystem or pathway that their identifiers have in BiGG, VMH, KEGG or MetaCyc, so a group may be only a fragment of its pathway.

1. dATP:uridine 5'-phosphotransferase (R01549)
   dATP + uri → ump + dadp  (cytosol)

2. dCTP aminohydrolase (R02325)
   H2O + dCTP → NH3 + dutp  (cytosol)

3. CTP aminohydrolase (R00568)
   H2O + CTP → NH3 + UTP  (cytosol)